(4R)-carvone biosynthesis in an organism or community that the file does not name
Subsystem of 382_genome (pavan-kumar-s/community_modelling), a genome-scale metabolic model of an organism or community that the file does not name. It holds 3 reactions and 1 gene.

1. (-)-Limonene,NADPH:oxygen oxidoreductase (6-hydroxylating) (rxn01786_c0), EC 1.14.14.51
   H+ + O2 + NADPH + Limonene → H2O + NADP + (-)-trans-Carveol  (cytosol)
   Genes: NODE_1_1507756_1506449
   KEGG R02468, R06119; MetaNetX MNXR107529

2. (-)-trans-Carveol:NADP+ oxidoreductase (rxn02234_c0), EC 1.1.1.243
   NADP + (-)-trans-Carveol ⇌ H+ + NADPH + Carvol  (cytosol)
   Genes: NODE_1_1507756_1506449
   KEGG R03114; MetaNetX MNXR107956

3. (R)-limonene,NADPH: oxygen oxidoreductase (6-hydroxylating) (rxn04135_c0), EC 1.14.14.51
   H+ + O2 + NADPH + (+)-Limonene → H2O + NADP + (+)-trans-Carveol  (cytosol)
   Genes: NODE_1_1507756_1506449
   KEGG R02468, R06119; MetaNetX MNXR107529